Path2Models BMID000000141448: Reactions with no subsystem
Organism: Staphylococcus aureus subsp. aureus MSHR1132
20 reactions and 36 genes.

- AH2 + fumarate(2-) <-> succinate(2-) + an oxidized electron acceptor in the intracellular. succinate:acceptor oxidoreductase (EC 1.3.99.1), encoded by SAMSHR1132_RS05195 [SAMSHR1132_09930] or sdhA [SAMSHR1132_09940] or sdhB [SAMSHR1132_09950].
- H(+) + thioredoxin + trioxidosulfanidosulfate(1-) + O-acetyl-L-serine zwitterion <-> thioredoxin disulfide + acetate + L-cysteine zwitterion + HSO(3)(-) in the intracellular. O3-acetyl-L-serine:thiosulfate 2-amino-2-carboxyethyltransferase (reducing, L-cysteine-forming) (EC 2.5.1.47, 2.5.1.49, 4.2.99.8), encoded by sbnA [SAMSHR1132_00920] or SAMSHR1132_RS02090 [SAMSHR1132_04040] or cysK [SAMSHR1132_04570].
- citrate <-> acetate + oxaloacetate in the intracellular. citrate oxaloacetate-lyase (forming acetate from the pro-S carboxymethyl group of citrate) (EC 4.1.3.6), encoded by SAMSHR1132_RS08075 [SAMSHR1132_15460].
- 2 H2O + formaldehyde <-> methanol + hydrogen peroxide in the intracellular. methanol:hydrogen-peroxide oxidoreductase (EC 1.11.1.21, 1.11.1.6, 1.11.1.7), encoded by SAMSHR1132_RS06180 [SAMSHR1132_11790].
- H2O + cystathionine <-> homocysteine zwitterion + NH4(+) + pyruvate in the intracellular. Cystathionine L-homocysteine-lyase (deaminating) (EC 4.4.1.8), encoded by metC [SAMSHR1132_03310].
- pyruvate + 2-Hydroxyethyl-ThPP <-> H(+) + 2-acetyllactate + Thiamine diphosphate in the intracellular. 2-Acetolactate pyruvate-lyase (carboxylating) (EC 2.2.1.6), encoded by ilvB [SAMSHR1132_18760] or SAMSHR1132_RS09980 [SAMSHR1132_18770] or alsS [SAMSHR1132_20380].
- CoA + pyruvate + NAD(+) <-> NADH(2-) + CO(2) + acetyl-CoA(4-) in the intracellular. pyruvate:NAD+ 2-oxidoreductase (CoA-acetylating) (EC 1.2.1.-, 1.2.1.51, 1.2.4.1, 1.8.1.4, 2.3.1.12), encoded by pflB [SAMSHR1132_01910] or pdhA [SAMSHR1132_09400] or SAMSHR1132_RS04925 [SAMSHR1132_09410] or SAMSHR1132_RS04930 [SAMSHR1132_09420] or lpdA [SAMSHR1132_09430] or lpdA [SAMSHR1132_13590].
- acetyl-CoA(4-) + Carboxybiotin-carboxyl-carrier protein <-> malonyl-CoA(5-) + Holo-[carboxylase] in the intracellular. Acetyl-CoA:carbon-dioxide ligase (ADP-forming) (EC 6.4.1.2), encoded by accC [SAMSHR1132_13670] or accB [SAMSHR1132_13680] or SAMSHR1132_RS07550 [SAMSHR1132_14430] or SAMSHR1132_RS07555 [SAMSHR1132_14440] or SAMSHR1132_RS08095 [SAMSHR1132_15500] or accD [SAMSHR1132_15510].
- ATP + bicarbonate + Holo-[carboxylase] <-> Carboxybiotin-carboxyl-carrier protein + ADP + phosphate in the intracellular. biotin-carboxyl-carrier-protein:carbon-dioxide ligase (ADP-forming) (EC 6.3.4.14), encoded by accC [SAMSHR1132_13670] or SAMSHR1132_RS07550 [SAMSHR1132_14430] or accB [SAMSHR1132_13680] or SAMSHR1132_RS07555 [SAMSHR1132_14440] or SAMSHR1132_RS08095 [SAMSHR1132_15500] or accD [SAMSHR1132_15510].
- H(+) + 3-methyl-2-oxobutanoate + Enzyme N6-(lipoyl)lysine <-> CO(2) + [Dihydrolipoyllysine-residue (2-methylpropanoyl)transferase] S-(2-methylpropanoyl)dihydrolipoyllysine in the intracellular. 3-methyl-2-oxobutanoate:[dihydrolipoyllysine-residue (2-methylpropanoyl)transferase] lipoyllysine 2-oxidoreductase (decarboxylating, acceptor-2-methylpropanoylating) (EC 1.2.4.4), encoded by SAMSHR1132_RS07115 [SAMSHR1132_13570] or SAMSHR1132_RS07120 [SAMSHR1132_13580].
- H(+) + (S)-3-methyl-2-oxovalerate + Enzyme N6-(lipoyl)lysine <-> CO(2) + [Dihydrolipoyllysine-residue (2-methylpropanoyl)transferase] S-(2-methylbutanoyl)dihydrolipoyllysine in the intracellular. (S)-3-Methyl-2-oxopentanoate:[dihydrolipoyllysine-residue (2-methylpropanoyl)transferase] lipoyllysine 2-oxidoreductase (decarboxylating, acceptor-2-methylpropanoylating) (EC 1.2.4.4), encoded by SAMSHR1132_RS07115 [SAMSHR1132_13570] or SAMSHR1132_RS07120 [SAMSHR1132_13580].
- H(+) + 4-methyl-2-oxopentanoate + Enzyme N6-(lipoyl)lysine <-> CO(2) + [Dihydrolipoyllysine-residue (2-methylpropanoyl)transferase] S-(3-methylbutanoyl)dihydrolipoyllysine in the intracellular. 4-methyl-2-oxopentanoate:[dihydrolipoyllysine-residue (2-methylpropanoyl)transferase] lipoyllysine 2-oxidoreductase (decarboxylating, acceptor-2-methylpropanoylating) (EC 1.2.4.4), encoded by SAMSHR1132_RS07115 [SAMSHR1132_13570] or SAMSHR1132_RS07120 [SAMSHR1132_13580].
- CoA + 2-oxoglutarate + NAD(+) <-> NADH(2-) + CO(2) + succinyl-CoA(5-) in the intracellular. 2-Oxoglutarate dehydrogenase complex (EC 1.2.1.52, 1.2.4.2, 1.8.1.4, 2.3.1.61), encoded by lpdA [SAMSHR1132_09430] or SAMSHR1132_RS05925 [SAMSHR1132_11320] or SAMSHR1132_RS05930 [SAMSHR1132_11330] or sucB [SAMSHR1132_12530] or SAMSHR1132_RS06575 [SAMSHR1132_12540] or lpdA [SAMSHR1132_13590].
- 2 H(+) + 2-oxoglutarate + Enzyme N6-(lipoyl)lysine <-> CO(2) + [Dihydrolipoyllysine-residue succinyltransferase] S-succinyldihydrolipoyllysine in the intracellular. 2-oxoglutarate:[dihydrolipoyllysine-residue succinyltransferase]-lipoyllysine 2-oxidoreductase (decarboxylating, acceptor-succinylating) (EC 1.2.4.2), encoded by lpdA [SAMSHR1132_09430] or SAMSHR1132_RS05925 [SAMSHR1132_11320] or SAMSHR1132_RS05930 [SAMSHR1132_11330] or sucB [SAMSHR1132_12530] or SAMSHR1132_RS06575 [SAMSHR1132_12540] or lpdA [SAMSHR1132_13590].
- H(+) + formate <-> CO(2) + H2 in the intracellular. R09094, encoded by SAMSHR1132_RS00770 [SAMSHR1132_01500] or fdhF [SAMSHR1132_21340].
- NAD(+) + (2R,3S)-3-isopropylmalate(2-) <-> NADH(2-) + CO(2) + 4-methyl-2-oxopentanoate in the intracellular. RXN-13158.c (EC 1.1.1.85), encoded by leuB [SAMSHR1132_18800].
- 3 H(+) + 2 NADH(2-) + L-histidine zwitterion <-> L-histidinol(1+) + H2O + 2 NAD(+) in the intracellular. L-Histidinol:NAD+ oxidoreductase (EC 1.1.1.23), encoded by hisD [SAMSHR1132_25050].
- isocitrate(3-) <-> citrate in the intracellular. citrate hydroxymutase (EC 4.2.1.3), encoded by acnA [SAMSHR1132_11940].
- (2S)-2-isopropylmalate(2-) <-> (2R,3S)-3-isopropylmalate(2-) in the intracellular. 3-isopropylmalate dehydratase (EC 4.2.1.33), encoded by leuC [SAMSHR1132_18810] or leuD [SAMSHR1132_18830].
- glycine + L-tyrosine zwitterion + L-aspartate(1-) + L-lysinium(1+) + L-threonine zwitterion + L-isoleucine zwitterion + L-leucine zwitterion + L-valine zwitterion + L-argininium(1+) + L-asparagine zwitterion + glutamate(1-) + L-glutamine zwitterion + L-proline + L-histidine zwitterion + L-alanine zwitterion + L-serine + L-cysteine zwitterion + L-methionine zwitterion + L-phenylalanine + L-tryptophan zwitterion + AMP + GMP(3-) + CMP + UMP(2-) + dAMP + dGMP(2-) + dCMP(2-) + dTMP + glycogen + ATP -> ADP + phosphate + biomass in the biomass. BIOMASS_REACTION, no gene assigned.

Genes: SAMSHR1132_RS05195, sdhA, sdhB, accC, SAMSHR1132_RS07550, accB, SAMSHR1132_RS07555, SAMSHR1132_RS08095, accD, sbnA, SAMSHR1132_RS02090, cysK, ilvB, SAMSHR1132_RS09980, alsS, SAMSHR1132_RS06180, metC, SAMSHR1132_RS07115, SAMSHR1132_RS07120, acnA, pflB, pdhA, SAMSHR1132_RS04925, SAMSHR1132_RS04930, lpdA, SAMSHR1132_RS05925, SAMSHR1132_RS05930, sucB, SAMSHR1132_RS06575, SAMSHR1132_RS08075, SAMSHR1132_RS00770, fdhF, leuB, leuC, leuD, hisD